A KEGG organism pathway
Organism: Corynebacterium rouxii (Prokaryotes > Bacteria > Actinomycetota > Corynebacterium)
Derived from the reference map by orthology, which does not show that the pathway is active here.
Only part of this genome's gene assignments is listed here. (part 3 of 5)

Reaction sequence 42 (genes listed for only part of it)
3. 6-Phospho-D-gluconate <=> D-Ribulose 5-phosphate. Reaction R01528 (FRC0190_01190), as in step 3 of reaction sequence 20. Alternatively: Reaction R10221 (FRC0190_01190), as in step 3 of reaction sequence 20.
4. D-Ribulose 5-phosphate <=> D-Xylulose 5-phosphate (R01529, EC 5.1.3.1). Catalysed by ribulose-phosphate 3-epimerase: FRC0190_01355.
5. From the product of step 3: D-Ribulose 5-phosphate <=> D-Ribose 5-phosphate. Reaction R01056.
6. D-Ribose 5-phosphate + D-Xylulose 5-phosphate <=> Sedoheptulose 7-phosphate + D-Glyceraldehyde 3-phosphate. Sedoheptulose 7-phosphate + D-Glyceraldehyde 3-phosphate <=> D-Ribose 5-phosphate + D-Xylulose 5-phosphate (R01641, EC 2.2.1.1). Catalysed by transketolase: FRC0190_01337.
7. Sedoheptulose 7-phosphate + D-Glyceraldehyde 3-phosphate <=> D-Erythrose 4-phosphate + D-Fructose 6-phosphate (R08575, EC 2.2.1.2). Catalysed by transaldolase: FRC0190_01338.
8. D-Erythrose 4-phosphate + D-Xylulose 5-phosphate <=> D-Fructose 6-phosphate + D-Glyceraldehyde 3-phosphate. D-Fructose 6-phosphate + D-Glyceraldehyde 3-phosphate <=> D-Erythrose 4-phosphate + D-Xylulose 5-phosphate (R01067, EC 2.2.1.1). Catalysed by transketolase: FRC0190_01337.
9. D-Fructose 6-phosphate <=> alpha-D-Glucose 6-phosphate. Reaction R13199 (FRC0190_00795), as in step 2 of reaction sequence 3.
10. alpha-D-Glucose 6-phosphate <=> beta-D-Glucose 6-phosphate (R02739, EC 5.1.3.15, 5.3.1.9). Catalysed by glucose-6-phosphate 1-epimerase: FRC0190_02377; glucose-6-phosphate isomerase: FRC0190_00795.

Reaction sequence 43
1. Uroporphyrinogen III <=> Precorrin 2. 2 S-Adenosyl-L-methionine + Uroporphyrinogen III <=> 2 S-Adenosyl-L-homocysteine + Precorrin 2 (R03194, EC 2.1.1.107). Catalysed by uroporphyrin-III C-methyltransferase: FRC0190_01520; uroporphyrinogen III methyltransferase / synthase: FRC0190_00401.
2. Precorrin 2 <=> Precorrin 3A. S-Adenosyl-L-methionine + Precorrin 2 <=> S-Adenosyl-L-homocysteine + Precorrin 3A + H+ (R03948, EC 2.1.1.130). Catalysed by precorrin-2 C20-methyltransferase / precorrin-3B C17-methyltransferase: FRC0190_01208.
3. Precorrin 3A <=> Precorrin 3B. Precorrin 3A + Oxygen + NADH + H+ <=> Precorrin 3B + NAD+ + H2O (R05217, EC 1.14.13.83). Catalysed by precorrin-3B synthase: FRC0190_01206.
4. Precorrin 3B <=> Precorrin 4. S-Adenosyl-L-methionine + Precorrin 3B <=> S-Adenosyl-L-homocysteine + Precorrin 4 (R05180, EC 2.1.1.131). Catalysed by precorrin-2 C20-methyltransferase / precorrin-3B C17-methyltransferase: FRC0190_01208.
5. Precorrin 4 <=> Precorrin 5. S-Adenosyl-L-methionine + Precorrin 4 <=> S-Adenosyl-L-homocysteine + Precorrin 5 (R05181, EC 2.1.1.133). Catalysed by precorrin-4/cobalt-precorrin-4 C11-methyltransferase: FRC0190_01210.
6. Precorrin 5 <=> Precorrin 6X. Precorrin 6X + Acetate + S-Adenosyl-L-homocysteine <=> Precorrin 5 + S-Adenosyl-L-methionine + H2O (R05219, EC 2.1.1.152). Catalysed by precorrin-6A synthase: FRC0190_00785.
7. Precorrin 6X <=> Precorrin 6Y. Precorrin 6Y + NADP+ <=> Precorrin 6X + NADPH + H+ (R05150, EC 1.3.1.54). Catalysed by precorrin-6A/cobalt-precorrin-6A reductase: FRC0190_01209.
8. Precorrin 6Y <=> Precorrin 8X. 2 S-Adenosyl-L-methionine + Precorrin 6Y <=> 2 S-Adenosyl-L-homocysteine + Precorrin 8X + CO2 (R05149, EC 2.1.1.132). Catalysed by precorrin-6B C5,15-methyltransferase / cobalt-precorrin-6B C5,C15-methyltransferase: FRC0190_01211.
9. Precorrin 8X <=> Hydrogenobyrinate (R05177, EC 5.4.99.61). Catalysed by precorrin-8X/cobalt-precorrin-8 methylmutase: cobH (FRC0190_01207).
10. Hydrogenobyrinate <=> Hydrogenobyrinate a,c diamide. Hydrogenobyrinate + 2 L-Glutamine + 2 ATP + 2 H2O <=> Hydrogenobyrinate a,c diamide + 2 Orthophosphate + 2 L-Glutamate + 2 ADP (R05224, EC 6.3.5.9). Catalysed by cobyrinic acid a,c-diamide synthase: FRC0190_01524.
11. Hydrogenobyrinate a,c diamide <=> Cob(II)yrinate a,c diamide. Hydrogenobyrinate a,c diamide + Cobalt ion + ATP + H2O <=> Cob(II)yrinate a,c diamide + Orthophosphate + ADP + H+ (R05227, EC 6.6.1.2). Catalysed by cobaltochelatase CobN: FRC0190_01205.

Reaction sequence 44 (genes listed for only part of it)
1. L-Glutamate <=> L-Glutamyl-tRNA(Glu). tRNA(Glu) + L-Glutamate + ATP <=> L-Glutamyl-tRNA(Glu) + Diphosphate + AMP (R05578, EC 6.1.1.17). Catalysed by glutamyl-tRNA synthetase: FRC0190_00255, FRC0190_01074.
2. L-Glutamyl-tRNA(Glu) <=> (S)-4-Amino-5-oxopentanoate. Reaction R04109 (FRC0190_00399), as in step 1 of reaction sequence 10.
3. (S)-4-Amino-5-oxopentanoate <=> 5-Aminolevulinate. Reaction R02272 (FRC0190_00408), as in step 2 of reaction sequence 10.
4. 5-Aminolevulinate <=> Porphobilinogen. Reaction R00036 (FRC0190_00402), as in step 3 of reaction sequence 10.
5. Porphobilinogen <=> Hydroxymethylbilane. Reaction R00084 (FRC0190_00400), as in step 4 of reaction sequence 10.
6. Hydroxymethylbilane <=> Uroporphyrinogen III. Reaction R03165 (FRC0190_00401), as in step 5 of reaction sequence 10.
7. Uroporphyrinogen III <=> Coproporphyrinogen III. Reaction R03197 (FRC0190_00406), as in step 6 of reaction sequence 10.
8. Coproporphyrinogen III <=> Protoporphyrinogen IX. Reaction R03220 or R06895.
9. Protoporphyrinogen IX <=> Protoporphyrin. Protoporphyrinogen IX + 3 Oxygen <=> Protoporphyrin + 3 Hydrogen peroxide (R03222, EC 1.3.3.4). Catalysed by protoporphyrinogen/coproporphyrinogen III oxidase: FRC0190_00407.
10. Protoporphyrin <=> Heme. Protoporphyrin + Fe2+ <=> Heme + 2 H+ (R00310, EC 4.98.1.1). Catalysed by protoporphyrin/coproporphyrin ferrochelatase: FRC0190_01254.

Reaction sequence 45 (genes listed for only part of it)
1. GTP <=> 2,5-Diamino-6-(5-phospho-D-ribosylamino)pyrimidin-4(3H)-one. GTP + 4 H2O <=> Formate + 2,5-Diamino-6-(5-phospho-D-ribosylamino)pyrimidin-4(3H)-one + 2 Orthophosphate (R00425, EC 3.5.4.25). Catalysed by 3,4-dihydroxy 2-butanone 4-phosphate synthase / GTP cyclohydrolase II: FRC0190_01352.
2. 2,5-Diamino-6-(5-phospho-D-ribosylamino)pyrimidin-4(3H)-one <=> 5-Amino-6-(5'-phosphoribosylamino)uracil. 2,5-Diamino-6-(5-phospho-D-ribosylamino)pyrimidin-4(3H)-one + H2O <=> 5-Amino-6-(5'-phosphoribosylamino)uracil + Ammonia (R03459, EC 3.5.4.26). Catalysed by diaminohydroxyphosphoribosylaminopyrimidine deaminase / 5-amino-6-(5-phosphoribosylamino)uracil reductase: FRC0190_01354.
3. 5-Amino-6-(5'-phosphoribosylamino)uracil <=> 5-Amino-6-(5'-phospho-D-ribitylamino)uracil. 5-Amino-6-(5'-phospho-D-ribitylamino)uracil + NADP+ <=> 5-Amino-6-(5'-phosphoribosylamino)uracil + NADPH + H+ (R03458, EC 1.1.1.193). Catalysed by diaminohydroxyphosphoribosylaminopyrimidine deaminase / 5-amino-6-(5-phosphoribosylamino)uracil reductase: FRC0190_01354.
4. 5-Amino-6-(5'-phospho-D-ribitylamino)uracil <=> 5-Amino-6-(1-D-ribitylamino)uracil. Reaction R07280.
5. New starting compound: D-Ribulose 5-phosphate <=> L-3,4-Dihydroxybutan-2-one 4-phosphate. D-Ribulose 5-phosphate <=> L-3,4-Dihydroxybutan-2-one 4-phosphate + Formate (R07281, EC 4.1.99.12). Catalysed by 3,4-dihydroxy 2-butanone 4-phosphate synthase / GTP cyclohydrolase II: FRC0190_01352.
6. 5-Amino-6-(1-D-ribitylamino)uracil + L-3,4-Dihydroxybutan-2-one 4-phosphate <=> 6,7-Dimethyl-8-(D-ribityl)lumazine. 5-Amino-6-(1-D-ribitylamino)uracil + L-3,4-Dihydroxybutan-2-one 4-phosphate <=> 6,7-Dimethyl-8-(D-ribityl)lumazine + 2 H2O + Orthophosphate (R04457, EC 2.5.1.78). Catalysed by 6,7-dimethyl-8-ribityllumazine synthase: FRC0190_01351.
7. 6,7-Dimethyl-8-(D-ribityl)lumazine <=> Riboflavin. 2 6,7-Dimethyl-8-(D-ribityl)lumazine <=> Riboflavin + 5-Amino-6-(1-D-ribitylamino)uracil (R00066, EC 2.5.1.9). Catalysed by riboflavin synthase: FRC0190_01353.
8. Riboflavin <=> FMN. ATP + Riboflavin <=> ADP + FMN (R00549, EC 2.7.1.26). Catalysed by riboflavin kinase / FMN adenylyltransferase: FRC0190_01506.
9. FMN <=> FAD. ATP + FMN <=> Diphosphate + FAD (R00161, EC 2.7.7.2). Catalysed by riboflavin kinase / FMN adenylyltransferase: FRC0190_01506.

Reaction sequence 46 (genes listed for only part of it)
1. Chorismate <=> Isochorismate (R01717, EC 5.4.4.2). Catalysed by isochorismate synthase: FRC0190_01073.
2. Isochorismate <=> 2-Succinyl-5-enolpyruvyl-6-hydroxy-3-cyclohexene-1-carboxylate. Isochorismate + 2-Oxoglutarate <=> 2-Succinyl-5-enolpyruvyl-6-hydroxy-3-cyclohexene-1-carboxylate + CO2 (R08165, EC 2.2.1.9). Catalysed by 2-succinyl-5-enolpyruvyl-6-hydroxy-3-cyclohexene-1-carboxylate synthase: FRC0190_00436.
3. 2-Succinyl-5-enolpyruvyl-6-hydroxy-3-cyclohexene-1-carboxylate <=> (1R,6R)-6-Hydroxy-2-succinylcyclohexa-2,4-diene-1-carboxylate. Reaction R08166.
4. (1R,6R)-6-Hydroxy-2-succinylcyclohexa-2,4-diene-1-carboxylate <=> 2-Succinylbenzoate. 2-Succinylbenzoate + H2O <=> (1R,6R)-6-Hydroxy-2-succinylcyclohexa-2,4-diene-1-carboxylate (R04031, EC 4.2.1.113). Catalysed by o-succinylbenzoate synthase: FRC0190_00435.
5. 2-Succinylbenzoate <=> 2-Succinylbenzoyl-CoA. ATP + 2-Succinylbenzoate + CoA <=> AMP + Diphosphate + 2-Succinylbenzoyl-CoA (R04030, EC 6.2.1.26). Catalysed by o-succinylbenzoate---CoA ligase: FRC0190_00433.
6. 2-Succinylbenzoyl-CoA <=> 1,4-Dihydroxy-2-naphthoyl-CoA. 2-Succinylbenzoyl-CoA <=> 1,4-Dihydroxy-2-naphthoyl-CoA + H2O (R07263, EC 4.1.3.36). Catalysed by naphthoate synthase: FRC0190_00434.
7. 1,4-Dihydroxy-2-naphthoyl-CoA <=> 1,4-Dihydroxy-2-naphthoate. 1,4-Dihydroxy-2-naphthoyl-CoA + H2O <=> 1,4-Dihydroxy-2-naphthoate + CoA (R07262, EC 3.1.2.28). Catalysed by 1,4-dihydroxy-2-naphthoyl-CoA hydrolase: FRC0190_01191.
8. 1,4-Dihydroxy-2-naphthoate + all-trans-Polyprenyl diphosphate <=> Demethylmenaquinol. all-trans-Polyprenyl diphosphate + 1,4-Dihydroxy-2-naphthoate <=> Demethylmenaquinol + Diphosphate + CO2 (R10757, EC 2.5.1.74). Catalysed by 1,4-dihydroxy-2-naphthoate polyprenyltransferase: FRC0190_00416.
9. Demethylmenaquinol <=> Menaquinol. Demethylmenaquinol + S-Adenosyl-L-methionine <=> Menaquinol + S-Adenosyl-L-homocysteine (R09736, EC 2.1.1.163). Catalysed by demethylmenaquinone methyltransferase / 2-methoxy-6-polyprenyl-1,4-benzoquinol methylase: FRC0190_00439.

Reaction sequence 47 (genes listed for only part of it)
1. Acetyl-CoA <=> Pyruvate. Reaction R01196 or R10866.
2. Pyruvate <=> Phosphoenolpyruvate. Reaction R00199 or R00206.
3. Phosphoenolpyruvate <=> Oxaloacetate. Orthophosphate + Oxaloacetate <=> H2O + Phosphoenolpyruvate + CO2 (R00345, EC 4.1.1.31). Catalysed by phosphoenolpyruvate carboxylase: FRC0190_01092.
* Alternative to steps 2-3: Pyruvate <=> Oxaloacetate. ATP + Pyruvate + HCO3- <=> ADP + Orthophosphate + Oxaloacetate (R00344, EC 6.4.1.1). Catalysed by pyruvate carboxylase: FRC0190_00654.
4. Oxaloacetate <=> (S)-Malate. Reaction R00342 (FRC0190_01812), as in step 7 of reaction sequence 17.
5. (S)-Malate <=> Fumarate. Reaction R01082 (aspA), as in step 6 of reaction sequence 17.
6. Fumarate <=> Succinate. Reaction R02164 (sdhA, FRC0190_00370), as in step 5 of reaction sequence 17.
7. Succinate <=> Succinyl-CoA. Reaction R00405.
8. Succinyl-CoA <=> 2-Oxoglutarate. Reaction R01197.
9. 2-Oxoglutarate <=> Isocitrate. Reaction R00267 (FRC0190_00639), as in step 3 of reaction sequence 13.
10. Isocitrate <=> cis-Aconitate. Reaction R01900 (FRC0190_01257), as in step 2 of reaction sequence 13.
11. cis-Aconitate <=> Citrate. Reaction R01325 (FRC0190_01257), as in step 2 of reaction sequence 13.
12. Citrate <=> (3S)-Citryl-CoA. Reaction R01322.
13. (3S)-Citryl-CoA <=> Oxaloacetate + Acetyl-CoA. Reaction R00354.

Reaction sequence 48
1. L-Glutamine <=> Carbamoyl phosphate. 2 ATP + L-Glutamine + HCO3- + H2O <=> 2 ADP + Orthophosphate + L-Glutamate + Carbamoyl phosphate (R00575, EC 6.3.5.5). Catalysed by carbamoyl-phosphate synthase large subunit: carB (FRC0190_01366); carbamoyl-phosphate synthase small subunit: FRC0190_01367.
2. Carbamoyl phosphate <=> N-Carbamoyl-L-aspartate. Carbamoyl phosphate + L-Aspartate <=> Orthophosphate + N-Carbamoyl-L-aspartate (R01397, EC 2.1.3.2). Catalysed by aspartate carbamoyltransferase catalytic subunit: FRC0190_01369.
3. N-Carbamoyl-L-aspartate <=> (S)-Dihydroorotate. (S)-Dihydroorotate + H2O <=> N-Carbamoyl-L-aspartate (R01993, EC 3.5.2.3). Catalysed by dihydroorotase: pyrC (FRC0190_01368).
4. (S)-Dihydroorotate <=> Orotate. (S)-Dihydroorotate + Quinone <=> Orotate + Hydroquinone (R01868, EC 1.3.5.2). Catalysed by dihydroorotate dehydrogenase: FRC0190_01239.
5. Orotate + 5-Phospho-alpha-D-ribose 1-diphosphate <=> Orotidine 5'-phosphate. Orotidine 5'-phosphate + Diphosphate <=> Orotate + 5-Phospho-alpha-D-ribose 1-diphosphate (R01870, EC 2.4.2.10). Catalysed by orotate phosphoribosyltransferase: FRC0190_02129.
6. Orotidine 5'-phosphate <=> UMP. Orotidine 5'-phosphate <=> UMP + CO2 (R00965, EC 4.1.1.23). Catalysed by orotidine-5'-phosphate decarboxylase: FRC0190_01365.

Reaction sequence 49 (genes listed for only part of it)
1. trans-Cinnamate <=> cis-3-(3-Carboxyethenyl)-3,5-cyclohexadiene-1,2-diol. trans-Cinnamate + Oxygen + NADH + H+ <=> cis-3-(3-Carboxyethenyl)-3,5-cyclohexadiene-1,2-diol + NAD+ (R06783, EC 1.14.12.19). Catalysed by 3-phenylpropionate/trans-cinnamate dioxygenase ferredoxin reductase component: FRC0190_02111; 3-phenylpropionate/trans-cinnamate dioxygenase subunit alpha: FRC0190_02109; 3-phenylpropionate/trans-cinnamate dioxygenase ferredoxin component: FRC0190_02110.
2. cis-3-(3-Carboxyethenyl)-3,5-cyclohexadiene-1,2-diol <=> trans-2,3-Dihydroxycinnamate. cis-3-(3-Carboxyethenyl)-3,5-cyclohexadiene-1,2-diol + NAD+ <=> trans-2,3-Dihydroxycinnamate + NADH + H+ (R06785, EC 1.3.1.87). Catalysed by 2,3-dihydroxy-2,3-dihydrophenylpropionate dehydrogenase: FRC0190_02113.
3. From the substrate of step 1: trans-Cinnamate <=> trans-3-Hydroxycinnamate. Reaction R06781.
4. trans-3-Hydroxycinnamate <=> trans-2,3-Dihydroxycinnamate. Reaction R06787.
5. trans-2,3-Dihydroxycinnamate <=> 2-Hydroxy-6-ketononatrienedioate. trans-2,3-Dihydroxycinnamate + Oxygen <=> 2-Hydroxy-6-ketononatrienedioate (R06788, EC 1.13.11.16). Catalysed by 2,3-dihydroxyphenylpropionate 1,2-dioxygenase: mhpB (FRC0190_02102).
6. 2-Hydroxy-6-ketononatrienedioate <=> 2-Hydroxy-2,4-pentadienoate. Reaction R06789.
7. 2-Hydroxy-2,4-pentadienoate <=> 4-Hydroxy-2-oxopentanoate. 2-Hydroxy-2,4-pentadienoate + H2O <=> 4-Hydroxy-2-oxopentanoate (R02601, EC 4.2.1.80). Catalysed by 2-keto-4-pentenoate hydratase: FRC0190_02103.
8. 4-Hydroxy-2-oxopentanoate <=> Acetaldehyde. Acetaldehyde + Pyruvate <=> 4-Hydroxy-2-oxopentanoate (R00750, EC 4.1.3.39). Catalysed by 4-hydroxy 2-oxovalerate aldolase: FRC0190_02105.
9. Acetaldehyde <=> Acetyl-CoA. Acetaldehyde + CoA + NAD+ <=> Acetyl-CoA + NADH + H+ (R00228, EC 1.2.1.10). Catalysed by acetaldehyde dehydrogenase: FRC0190_02104.

Reaction sequence 50 (genes listed for only part of it)
1. Sulfur-carrier protein <=> Adenylyl-[sulfur-carrier protein]. Reaction R07459.
2. Adenylyl-[sulfur-carrier protein] <=> Thiocarboxy-[sulfur-carrier protein]. Reaction R07461.
3. New starting compound: Glycine <=> Iminoglycine. Glycine + Oxygen <=> Iminoglycine + Hydrogen peroxide (R07463, EC 1.4.3.19). Catalysed by glycine oxidase: FRC0190_00044.
4. 1-Deoxy-D-xylulose 5-phosphate + Iminoglycine + Thiocarboxy-[sulfur-carrier protein] <=> 2-[(2R,5Z)-2-Carboxy-4-methylthiazol-5(2H)-ylidene]ethyl phosphate. 1-Deoxy-D-xylulose 5-phosphate + Iminoglycine + Thiocarboxy-[sulfur-carrier protein] <=> 2-[(2R,5Z)-2-Carboxy-4-methylthiazol-5(2H)-ylidene]ethyl phosphate + Sulfur-carrier protein + 2 H2O (R10247, EC 2.8.1.10). Catalysed by thiazole synthase: FRC0190_00046.
5. 2-[(2R,5Z)-2-Carboxy-4-methylthiazol-5(2H)-ylidene]ethyl phosphate <=> 2-(2-Carboxy-4-methylthiazol-5-yl)ethyl phosphate. Reaction R09977.
6. New starting compound: Aminoimidazole ribotide <=> 4-Amino-2-methyl-5-(phosphooxymethyl)pyrimidine. Aminoimidazole ribotide + S-Adenosyl-L-methionine <=> 4-Amino-2-methyl-5-(phosphooxymethyl)pyrimidine + 5'-Deoxyadenosine + L-Methionine + Formate + CO (R03472, EC 4.1.99.17). Catalysed by phosphomethylpyrimidine synthase: FRC0190_00042.
7. 4-Amino-2-methyl-5-(phosphooxymethyl)pyrimidine <=> 4-Amino-5-hydroxymethyl-2-methylpyrimidine diphosphate. ATP + 4-Amino-2-methyl-5-(phosphooxymethyl)pyrimidine <=> ADP + 4-Amino-5-hydroxymethyl-2-methylpyrimidine diphosphate (R04509, EC 2.7.4.7). Catalysed by hydroxymethylpyrimidine/phosphomethylpyrimidine kinase: FRC0190_00048.
8. 4-Amino-5-hydroxymethyl-2-methylpyrimidine diphosphate + 2-(2-Carboxy-4-methylthiazol-5-yl)ethyl phosphate <=> Thiamin monophosphate. 4-Amino-5-hydroxymethyl-2-methylpyrimidine diphosphate + 2-(2-Carboxy-4-methylthiazol-5-yl)ethyl phosphate <=> Thiamin monophosphate + Diphosphate + CO2 (R10712, EC 2.5.1.3). Catalysed by thiamine-phosphate pyrophosphorylase: FRC0190_00043.
9. Thiamin monophosphate <=> Thiamin diphosphate. ATP + Thiamin monophosphate <=> ADP + Thiamin diphosphate (R00617, EC 2.7.4.16). Catalysed by thiamine-monophosphate kinase: FRC0190_01103.

Reaction sequence 51 (genes listed for only part of it)
1. L-Valine <=> 3-Methyl-2-oxobutanoic acid. Reaction R01214 (FRC0190_01660), as in step 5 of reaction sequence 2.
2. 3-Methyl-2-oxobutanoic acid <=> 2-Dehydropantoate. 5,10-Methylenetetrahydrofolate + 3-Methyl-2-oxobutanoic acid + H2O <=> Tetrahydrofolate + 2-Dehydropantoate (R01226, EC 2.1.2.11). Catalysed by 3-methyl-2-oxobutanoate hydroxymethyltransferase: FRC0190_02390.
3. 2-Dehydropantoate <=> (R)-Pantoate. (R)-Pantoate + NADP+ <=> 2-Dehydropantoate + NADPH + H+ (R02472, EC 1.1.1.169). Catalysed by 2-dehydropantoate 2-reductase: FRC0190_00909.
4. New starting compound: L-Aspartate <=> beta-Alanine. Reaction R00489.
5. (R)-Pantoate + beta-Alanine <=> Pantothenate. ATP + (R)-Pantoate + beta-Alanine <=> AMP + Diphosphate + Pantothenate (R02473, EC 6.3.2.1). Catalysed by pantoate--beta-alanine ligase: FRC0190_02047, FRC0190_02389.

Reaction sequence 52 (genes listed for only part of it)
1. AMP <=> IMP. Reaction R00181.
2. IMP <=> Inosine. IMP + H2O <=> Inosine + Orthophosphate (R01126, EC 3.1.3.5). Catalysed by 5'-nucleotidase: FRC0190_01716.
3. From the substrate of step 1: AMP <=> Adenosine. AMP + H2O <=> Adenosine + Orthophosphate (R00183, EC 3.1.3.5). Catalysed by 5'-nucleotidase: FRC0190_01716.
4. Adenosine <=> Inosine. Adenosine + H2O <=> Inosine + Ammonia (R01560, EC 3.5.4.4). Catalysed by adenosine deaminase: FRC0190_00646; purine-nucleoside/S-methyl-5'-thioadenosine phosphorylase / adenosine deaminase: FRC0190_01617.
5. Inosine <=> Hypoxanthine. Inosine + Orthophosphate <=> Hypoxanthine + alpha-D-Ribose 1-phosphate (R01863, EC 2.4.2.1). Catalysed by purine-nucleoside phosphorylase: FRC0190_00269; purine-nucleoside/S-methyl-5'-thioadenosine phosphorylase / adenosine deaminase: FRC0190_01617.
6. Hypoxanthine <=> Xanthine. Reaction R01768 or R01769.
7. Xanthine <=> Urate. Reaction R02103 or R02107.

Reaction sequence 53
1. Chorismate <=> Prephenate (R01715, EC 5.4.99.5). Catalysed by chorismate mutase: FRC0190_00797.
2. Prephenate <=> Phenylpyruvate. Prephenate <=> Phenylpyruvate + H2O + CO2 (R01373, EC 4.2.1.51). Catalysed by prephenate dehydratase: FRC0190_02272.
3. Phenylpyruvate <=> L-Phenylalanine. L-Phenylalanine + 2-Oxoglutarate <=> Phenylpyruvate + L-Glutamate (R00694, EC 2.6.1.9). Catalysed by histidinol-phosphate aminotransferase: FRC0190_00183, FRC0190_01589, FRC0190_01702.

Reaction sequence 54
1. Chorismate <=> Prephenate. Reaction R01715 (FRC0190_00797), as in step 1 of reaction sequence 53.
2. Prephenate <=> 3-(4-Hydroxyphenyl)pyruvate. Prephenate + NAD+ <=> 3-(4-Hydroxyphenyl)pyruvate + CO2 + NADH + H+ (R01728, EC 1.3.1.12). Catalysed by prephenate dehydrogenase: FRC0190_00247.
3. 3-(4-Hydroxyphenyl)pyruvate <=> L-Tyrosine. L-Tyrosine + 2-Oxoglutarate <=> 3-(4-Hydroxyphenyl)pyruvate + L-Glutamate (R00734, EC 2.6.1.9). Catalysed by histidinol-phosphate aminotransferase: FRC0190_00183, FRC0190_01589, FRC0190_01702.

Reaction sequence 55 (genes listed for only part of it)
1. L-Methionine <=> S-Adenosyl-L-methionine. Orthophosphate + Diphosphate + S-Adenosyl-L-methionine <=> ATP + L-Methionine + H2O (R00177, EC 2.5.1.6). Catalysed by S-adenosylmethionine synthetase: FRC0190_01360.
2. S-Adenosyl-L-methionine <=> S-Adenosyl-L-homocysteine. S-Adenosyl-L-methionine + DNA cytosine <=> S-Adenosyl-L-homocysteine + 5-Methylcytosine in DNA (R04858, EC 2.1.1.37). Catalysed by DNA (cytosine-5)-methyltransferase 1: dcm (FRC0190_00977).
3. S-Adenosyl-L-homocysteine <=> L-Homocysteine. S-Adenosyl-L-homocysteine + H2O <=> Adenosine + L-Homocysteine (R00192, EC 3.13.2.1). Catalysed by adenosylhomocysteinase: FRC0190_00689.
4. L-Serine + L-Homocysteine <=> L-Cystathionine. Reaction R01290.

Reaction sequence 56 (genes listed for only part of it)
1. UMP <=> UDP. ATP + UMP <=> ADP + UDP (R00158, EC 2.7.4.22). Catalysed by uridylate kinase: FRC0190_01542.
2. UDP <=> UTP. ATP + UDP <=> ADP + UTP (R00156, EC 2.7.4.6). Catalysed by nucleoside-diphosphate kinase: FRC0190_01807.
3. UTP <=> CTP. Reaction R00571 or R00573.
4. CTP <=> CDP. ATP + CDP <=> ADP + CTP (R00570, EC 2.7.4.6). Catalysed by nucleoside-diphosphate kinase: FRC0190_01807.

Reaction sequence 57
1. Propanoyl-CoA <=> (S)-Methylmalonyl-CoA. ATP + Propanoyl-CoA + HCO3- <=> ADP + Orthophosphate + (S)-Methylmalonyl-CoA (R01859, EC 6.4.1.3). Catalysed by acetyl-CoA/propionyl-CoA/long-chain acyl-CoA carboxylase, biotin carboxylase, biotin carboxyl carrier protein: FRC0190_00657; propionyl-CoA/long-chain acyl-CoA carboxylase carboxyl transferase subunit: FRC0190_00667, FRC0190_00670.
2. (S)-Methylmalonyl-CoA <=> (R)-Methylmalonyl-CoA. (R)-Methylmalonyl-CoA <=> (S)-Methylmalonyl-CoA (R02765, EC 5.1.99.1). Catalysed by methylmalonyl-CoA/ethylmalonyl-CoA epimerase: FRC0190_01019.
3. (R)-Methylmalonyl-CoA <=> Succinyl-CoA (R00833, EC 5.4.99.2). Catalysed by methylmalonyl-CoA mutase: FRC0190_01246, FRC0190_01247.

Reaction sequence 58 (genes listed for only part of it)
1. Sulfate <=> Adenylyl sulfate. ATP + Sulfate <=> Diphosphate + Adenylyl sulfate (R00529, EC 2.7.7.4). Catalysed by sulfate adenylyltransferase subunit 1: cysNC (FRC0190_02164); sulfate adenylyltransferase subunit 2: cysD (FRC0190_02165).
2. Adenylyl sulfate <=> 3'-Phosphoadenylyl sulfate. Reaction R00509.
3. 3'-Phosphoadenylyl sulfate <=> Sulfite. Thioredoxin + 3'-Phosphoadenylyl sulfate <=> Thioredoxin disulfide + Sulfite + Adenosine 3',5'-bisphosphate (R02021, EC 1.8.4.8). Catalysed by phosphoadenosine phosphosulfate reductase: cysH (FRC0190_02166).
4. Sulfite <=> Hydrogen sulfide. Hydrogen sulfide + 6 Oxidized ferredoxin + 3 H2O <=> Sulfite + 6 Reduced ferredoxin + 6 H+ (R00859, EC 1.8.7.1). Catalysed by sulfite reductase (ferredoxin): sir (FRC0190_02168).

Reaction sequence 59 (genes listed for only part of it)
1. Pyruvate <=> (R)-2-Methylmalate. Reaction R07399.
2. (R)-2-Methylmalate <=> 2-Methylmaleate. (R)-2-Methylmalate <=> 2-Methylmaleate + H2O (R03896, EC 4.2.1.35). Catalysed by 3-isopropylmalate/(R)-2-methylmalate dehydratase large subunit: FRC0190_01097; 3-isopropylmalate/(R)-2-methylmalate dehydratase small subunit: FRC0190_01098.
3. 2-Methylmaleate <=> D-erythro-3-Methylmalate. 2-Methylmaleate + H2O <=> D-erythro-3-Methylmalate (R03898, EC 4.2.1.35). Catalysed by 3-isopropylmalate/(R)-2-methylmalate dehydratase large subunit: FRC0190_01097; 3-isopropylmalate/(R)-2-methylmalate dehydratase small subunit: FRC0190_01098.
4. D-erythro-3-Methylmalate <=> 2-Oxobutanoate. 2-Oxobutanoate + CO2 + NADH + H+ <=> D-erythro-3-Methylmalate + NAD+ (R00994, EC 1.1.1.85). Catalysed by 3-isopropylmalate dehydrogenase: FRC0190_01067.

Reaction sequence 60 (genes listed for only part of it)
1. D-Glucose 1-phosphate <=> ADP-glucose. ATP + D-Glucose 1-phosphate <=> Diphosphate + ADP-glucose (R00948, EC 2.7.7.27). Catalysed by glucose-1-phosphate adenylyltransferase: FRC0190_00953.
2. ADP-glucose <=> Amylose. Reaction R02421.
3. Amylose <=> Starch (R02110, EC 2.4.1.18). Catalysed by 1,4-alpha-glucan branching enzyme: FRC0190_01027.
4. Starch <=> Maltodextrin. Starch + n H2O <=> (n+1) Maltodextrin (R11261, EC 3.2.1.68). Catalysed by isoamylase: FRC0190_01595.
5. Maltodextrin <=> 1-alpha-D-[(1->4)-alpha-D-Glucosyl](n-1)-alpha-D-glucopyranoside. Reaction R01824.
6. 1-alpha-D-[(1->4)-alpha-D-Glucosyl](n-1)-alpha-D-glucopyranoside <=> alpha,alpha-Trehalose. Reaction R11256.

Reaction sequence 61 (genes listed for only part of it)
1. 5-(2-Hydroxyethyl)-4-methylthiazole <=> 4-Methyl-5-(2-phosphooxyethyl)thiazole. Reaction R04448.
2. New starting compound: 4-Amino-5-hydroxymethyl-2-methylpyrimidine <=> 4-Amino-2-methyl-5-(phosphooxymethyl)pyrimidine. ATP + 4-Amino-5-hydroxymethyl-2-methylpyrimidine <=> ADP + 4-Amino-2-methyl-5-(phosphooxymethyl)pyrimidine (R03471, EC 2.7.1.49). Catalysed by hydroxymethylpyrimidine/phosphomethylpyrimidine kinase: FRC0190_00048.
3. 4-Amino-2-methyl-5-(phosphooxymethyl)pyrimidine <=> 4-Amino-5-hydroxymethyl-2-methylpyrimidine diphosphate. Reaction R04509 (FRC0190_00048), as in step 7 of reaction sequence 50.
4. 4-Amino-5-hydroxymethyl-2-methylpyrimidine diphosphate + 4-Methyl-5-(2-phosphooxyethyl)thiazole <=> Thiamin monophosphate. 4-Amino-5-hydroxymethyl-2-methylpyrimidine diphosphate + 4-Methyl-5-(2-phosphooxyethyl)thiazole <=> Diphosphate + Thiamin monophosphate (R03223, EC 2.5.1.3). Catalysed by thiamine-phosphate pyrophosphorylase: FRC0190_00043.

Reaction sequence 62 (genes listed for only part of it)
1. GMP <=> Guanosine. GMP + H2O <=> Guanosine + Orthophosphate (R01227, EC 3.1.3.5). Catalysed by 5'-nucleotidase: FRC0190_01716.
2. Guanosine <=> Guanine. Guanosine + Orthophosphate <=> Guanine + alpha-D-Ribose 1-phosphate (R02147, EC 2.4.2.1). Catalysed by purine-nucleoside phosphorylase: FRC0190_00269; purine-nucleoside/S-methyl-5'-thioadenosine phosphorylase / adenosine deaminase: FRC0190_01617.
3. Guanine <=> Xanthine. Reaction R01676.
4. Xanthine <=> Urate. Reaction R02103 or R02107.

Further reactions
* Acetyl-CoA <=> Malonyl-CoA. ATP + Acetyl-CoA + HCO3- <=> ADP + Orthophosphate + Malonyl-CoA (R00742, EC 6.4.1.2). Catalysed by acetyl-CoA/propionyl-CoA/long-chain acyl-CoA carboxylase, biotin carboxylase, biotin carboxyl carrier protein: FRC0190_00657.
* 2-Hydroxymuconate semialdehyde <=> 2-Hydroxy-2,4-pentadienoate. 2-Hydroxy-2,4-pentadienoate + Formate <=> 2-Hydroxymuconate semialdehyde + H2O (R02604, EC 3.7.1.9). Catalysed by 2-hydroxymuconate-semialdehyde hydrolase: FRC0190_02107.
* 2-Hydroxy-5-methyl-cis,cis-muconic semialdehyde <=> 2-Hydroxy-cis-hex-2,4-dienoate. 2-Hydroxy-5-methyl-cis,cis-muconic semialdehyde + H2O <=> Formate + 2-Hydroxy-cis-hex-2,4-dienoate (R05865, EC 3.7.1.9). Catalysed by 2-hydroxymuconate-semialdehyde hydrolase: FRC0190_02107.
* (2S)-Ethylmalonyl-CoA <=> (2R)-Ethylmalonyl-CoA (R09979, EC 5.1.99.1). Catalysed by methylmalonyl-CoA/ethylmalonyl-CoA epimerase: FRC0190_01019.
* 2-Oxoglutarate <=> L-Glutamate. L-Glutamate + NADP+ + H2O <=> 2-Oxoglutarate + Ammonia + NADPH + H+ (R00248, EC 1.4.1.4). Catalysed by glutamate dehydrogenase (NADP+): FRC0190_01571.
* D-Erythrose 4-phosphate + Glycerone phosphate <=> Sedoheptulose 1,7-bisphosphate. Sedoheptulose 1,7-bisphosphate <=> Glycerone phosphate + D-Erythrose 4-phosphate (R01829, EC 4.1.2.13). Catalysed by fructose-bisphosphate aldolase, class II: FRC0190_02126.
* 5'-Methylthioadenosine <=> S-Methyl-5-thio-D-ribose 1-phosphate. 5'-Methylthioadenosine + Orthophosphate <=> Adenine + S-Methyl-5-thio-D-ribose 1-phosphate (R01402, EC 2.4.2.28). Catalysed by purine-nucleoside/S-methyl-5'-thioadenosine phosphorylase / adenosine deaminase: FRC0190_01617.
* Cobalt-sirohydrochlorin <=> Cobalt-factor III. Cobalt-sirohydrochlorin + S-Adenosyl-L-methionine <=> Cobalt-factor III + S-Adenosyl-L-homocysteine (R05808, EC 2.1.1.151). Catalysed by precorrin-2 C20-methyltransferase / precorrin-3B C17-methyltransferase: FRC0190_01208.
* Cobalt-precorrin 4 <=> Cobalt-precorrin 5A. Cobalt-precorrin 4 + S-Adenosyl-L-methionine <=> Cobalt-precorrin 5A + S-Adenosyl-L-homocysteine (R05810, EC 2.1.1.271). Catalysed by precorrin-4/cobalt-precorrin-4 C11-methyltransferase: FRC0190_01210.
* Cobalt-precorrin 6 <=> Cobalt-dihydro-precorrin 6. Cobalt-precorrin 6 + NADH + H+ <=> Cobalt-dihydro-precorrin 6 + NAD+ (R05812, EC 1.3.1.106). Catalysed by precorrin-6A/cobalt-precorrin-6A reductase: FRC0190_01209.
* Cobalt-dihydro-precorrin 6 <=> Cobalt-precorrin 7. Cobalt-dihydro-precorrin 6 + S-Adenosyl-L-methionine <=> Cobalt-precorrin 7 + S-Adenosyl-L-homocysteine + CO2 (R07774, EC 2.1.1.196). Catalysed by precorrin-6B C5,15-methyltransferase / cobalt-precorrin-6B C5,C15-methyltransferase: FRC0190_01211.
* Cobalt-precorrin 7 <=> Cobalt-precorrin 8. Cobalt-precorrin 7 + S-Adenosyl-L-methionine <=> Cobalt-precorrin 8 + S-Adenosyl-L-homocysteine (R07775, EC 2.1.1.289). Catalysed by precorrin-6B C5,15-methyltransferase / cobalt-precorrin-6B C5,C15-methyltransferase: FRC0190_01211.

Name of this pathway: Metabolic pathways - Corynebacterium rouxii
KEGG pathway crf01100
